AGORA2 Acinetobacter calcoaceticus TG19593: Fructose and mannose metabolism
Organism: Acinetobacter calcoaceticus TG19593
11 reactions and 21 genes.

1. D-Fructose 2-phosphate phosphatase (DF2PP)
   beta-D-Fructose 2-phosphate + H2O ⇌ D-Fructose + H+ + phosphate  (cytosol)
   Genes: WP_017392290.1

2. xylose isomerase (XYLI2), EC 5.3.1.5
   D-glucose ⇌ D-Fructose  (cytosol)
   Genes: WP_017391460.1 or B791_RS0109885

3. ATP:erythritol 4-phosphotransferase (ETLPT)
   ATP + Erythritol ⇌ ADP + D-Erythritol 4-phosphate  (cytosol)
   Genes: B791_RS0107515 or WP_017391187.1

4. D-Fructose 1-Phosphate D-Glyceraldehyde-3-Phosphate-Lyase (FBA2), EC 4.1.2.13
   D-Fructose 1-phosphate ⇌ Dihydroxyacetone phosphate + D-Glyceraldehyde  (cytosol)
   Genes: B791_RS0102815

5. Triokinase (TRIOK), EC 2.7.1.28
   ATP + D-Glyceraldehyde → ADP + Glyceraldehyde 3-phosphate + H+  (cytosol)
   Genes: WP_017391805.1 or B791_RS0112510

6. Fructose-2, 6-Bisphosphate 2-Phosphatase (FBP26), EC 3.1.3.46
   beta-D-fructofuranose 2,6-bisphosphate(4-) + H2O → D-Fructose 6-phosphate + phosphate  (cytosol)
   Genes: B791_RS0103850

7. ADP:D-fructose-6-phosphate 1-phosphotransferase (ADP1P)
   ADP + D-Fructose 6-phosphate ⇌ AMP + D-Fructose 1,6-bisphosphate + H+  (cytosol)
   Genes: B791_RS0116010

8. Mannose-6-Phosphate Isomerase (MAN6PI), EC 5.3.1.8
   D-Mannose 6-phosphate ⇌ D-Fructose 6-phosphate  (cytosol)
   Genes: B791_RS0111865

9. Fucokinase (FK), EC 2.7.1.52
   ATP + L-fucose → ADP + L-Fucose 1-phosphate + H+  (cytosol)
   Genes: WP_017392237.1 or B791_RS0115870

10. Phosphomannomutase (PMANM), EC 5.4.2.8
   D-Mannose 1-phosphate ⇌ D-Mannose 6-phosphate  (cytosol)
   Genes: B791_RS0112290 or WP_017391457.1 or WP_017391779.1 or B791_RS0109870

11. salicylaldehyde:NAD+ oxidoreductase (SCALDOR)
   H2O + NAD+ + Salicylaldehyde ⇌ 2 H+ + NADH + Salicylic acid, o-Hydroxybenzoic acid  (cytosol)
   Genes: (asd [WP_004641000.1] or B791_RS0108735) or (WP_017391314.1 or WP_017391623.1)

Genes: B791_RS0116010, WP_017392290.1, B791_RS0107515, WP_017391187.1, B791_RS0102815, B791_RS0103850, WP_017392237.1, B791_RS0115870, B791_RS0111865, B791_RS0112290, WP_017391457.1, WP_017391779.1, B791_RS0109870, asd, B791_RS0108735, WP_017391314.1, WP_017391623.1, WP_017391805.1, B791_RS0112510, WP_017391460.1, B791_RS0109885